A KEGG organism pathway
Organism: Corynebacterium glutamicum ATCC 21831 (Prokaryotes > Bacteria > Actinomycetota > Corynebacterium)
Genes are placed on KEGG's reference pathway by orthology. The organism may not use every step.

[Reactions]
5-Aminopentanoate <=> 5-Oxopentanoate. 5-Aminopentanoate + 2-Oxoglutarate <=> 5-Oxopentanoate + L-Glutamate (R02274, EC 2.6.1.48). Catalysed by 4-aminobutyrate aminotransferase / (S)-3-amino-2-methylpropionate transaminase / 5-aminovalerate transaminase: AR0_02970.
5-Oxopentanoate <=> Glutarate. 5-Oxopentanoate + NAD+ + H2O <=> Glutarate + NADH + H+ (R02401, EC 1.2.1.20). Catalysed by succinate-semialdehyde dehydrogenase / glutarate-semialdehyde dehydrogenase: AR0_00530, AR0_02975, gabD2 (AR0_13155).
Glutaryl-CoA => Crotonoyl-CoA. Glutaryl-CoA + Electron-transferring flavoprotein <=> Crotonoyl-CoA + Reduced electron-transferring flavoprotein + CO2 (R02488, EC 1.3.8.6). Catalysed by glutaryl-CoA dehydrogenase: AR0_01740.
Acetoacetyl-CoA => Acetyl-CoA. 2 Acetyl-CoA <=> CoA + Acetoacetyl-CoA (R00238, EC 2.3.1.9). Catalysed by acetyl-CoA C-acetyltransferase: AR0_06325, AR0_11455.
Enzyme N6-(dihydrolipoyl)lysine => Enzyme N6-(lipoyl)lysine. Enzyme N6-(dihydrolipoyl)lysine + NAD+ <=> Enzyme N6-(lipoyl)lysine + NADH + H+ (R07618, EC 1.8.1.4). Catalysed by dihydrolipoyl dehydrogenase: AR0_02365.
4-Trimethylammoniobutanal => 4-Trimethylammoniobutanoate. 4-Trimethylammoniobutanal + NAD+ + H2O <=> 4-Trimethylammoniobutanoate + NADH + H+ (R03283, EC 1.2.1.3). Catalysed by aldehyde dehydrogenase (NAD+): AR0_03350, AR0_12945.

Name of this pathway: Lysine degradation - Corynebacterium glutamicum ATCC 21831
KEGG pathway cgj00310
Class: Metabolism > Amino acid metabolism
